Aminoacyl-tRNA biosynthesis - Lacticaseibacillus rhamnosus LOCK908
KEGG pathway lrc00970
Organism: Lacticaseibacillus rhamnosus LOCK908 (Prokaryotes > Bacteria > Bacilli > Lacticaseibacillus)
Projected from a reference pathway through KEGG orthologs, so not all of it need apply to this organism.
Class: Genetic Information Processing > Translation

## Reactions
L-Tyrosine => L-Tyrosyl-tRNA(Tyr). ATP + L-Tyrosine + tRNA(Tyr) <=> AMP + Diphosphate + L-Tyrosyl-tRNA(Tyr) (R02918, EC 6.1.1.1). Catalysed by tyrosyl-tRNA synthetase: LOCK908_2084.
L-Alanine => L-Alanyl-tRNA. ATP + L-Alanine + tRNA(Ala) <=> AMP + Diphosphate + L-Alanyl-tRNA (R03038, EC 6.1.1.7). Catalysed by alanyl-tRNA synthetase: LOCK908_0760.
L-Arginine => L-Arginyl-tRNA(Arg). ATP + L-Arginine + tRNA(Arg) <=> AMP + Diphosphate + L-Arginyl-tRNA(Arg) (R03646, EC 6.1.1.19). Catalysed by arginyl-tRNA synthetase: LOCK908_1821.
L-Asparagine => L-Asparaginyl-tRNA(Asn). ATP + L-Asparagine + tRNA(Asn) <=> AMP + Diphosphate + L-Asparaginyl-tRNA(Asn) (R03648, EC 6.1.1.22). Catalysed by asparaginyl-tRNA synthetase: LOCK908_1553.
L-Asparaginyl-tRNA(Asn) => L-Aspartyl-tRNA(Asn). L-Asparaginyl-tRNA(Asn) + L-Glutamate + Orthophosphate + ADP <=> L-Aspartyl-tRNA(Asn) + L-Glutamine + ATP + H2O (R04212, EC 6.3.5.6). Catalysed by aspartyl-tRNA(Asn)/glutamyl-tRNA(Gln) amidotransferase subunit A: LOCK908_1116; aspartyl-tRNA(Asn)/glutamyl-tRNA(Gln) amidotransferase subunit B: LOCK908_1117; aspartyl-tRNA(Asn)/glutamyl-tRNA(Gln) amidotransferase subunit C: LOCK908_1115.
L-Cysteine => L-Cysteinyl-tRNA(Cys). ATP + L-Cysteine + tRNA(Cys) <=> AMP + Diphosphate + L-Cysteinyl-tRNA(Cys) (R03650, EC 6.1.1.16). Catalysed by cysteinyl-tRNA synthetase: LOCK908_2384.
L-Glutamate => L-Glutamyl-tRNA(Gln). ATP + L-Glutamate + tRNA(Gln) <=> AMP + Diphosphate + L-Glutamyl-tRNA(Gln) (R03651, EC 6.1.1.24). Catalysed by nondiscriminating glutamyl-tRNA synthetase: LOCK908_2387.
Glutaminyl-tRNA => L-Glutamyl-tRNA(Gln). Glutaminyl-tRNA + L-Glutamate + Orthophosphate + ADP <=> L-Glutamyl-tRNA(Gln) + L-Glutamine + ATP + H2O (R03905, EC 6.3.5.7). Catalysed by aspartyl-tRNA(Asn)/glutamyl-tRNA(Gln) amidotransferase subunit A: LOCK908_1116; aspartyl-tRNA(Asn)/glutamyl-tRNA(Gln) amidotransferase subunit B: LOCK908_1117; aspartyl-tRNA(Asn)/glutamyl-tRNA(Gln) amidotransferase subunit C: LOCK908_1115.
Glycine => Glycyl-tRNA(Gly). ATP + Glycine + tRNA(Gly) <=> AMP + Diphosphate + Glycyl-tRNA(Gly) (R03654, EC 6.1.1.14). Catalysed by glycyl-tRNA synthetase alpha chain: LOCK908_1579; glycyl-tRNA synthetase beta chain: LOCK908_1578.
L-Histidine => L-Histidyl-tRNA(His). ATP + L-Histidine + tRNA(His) <=> AMP + Diphosphate + L-Histidyl-tRNA(His) (R03655, EC 6.1.1.21). Catalysed by histidyl-tRNA synthetase: LOCK908_1599.
L-Isoleucine => L-Isoleucyl-tRNA(Ile). ATP + L-Isoleucine + tRNA(Ile) <=> AMP + Diphosphate + L-Isoleucyl-tRNA(Ile) (R03656, EC 6.1.1.5). Catalysed by isoleucyl-tRNA synthetase: LOCK908_1344.
L-Leucine => L-Leucyl-tRNA. ATP + L-Leucine + tRNA(Leu) <=> AMP + Diphosphate + L-Leucyl-tRNA (R03657, EC 6.1.1.4). Catalysed by leucyl-tRNA synthetase: LOCK908_0914.
L-Lysine => L-Lysyl-tRNA. ATP + L-Lysine + tRNA(Lys) <=> AMP + Diphosphate + L-Lysyl-tRNA (R03658, EC 6.1.1.6). Catalysed by lysyl-tRNA synthetase, class II: LOCK908_2587.
L-Methionine => L-Methionyl-tRNA. ATP + L-Methionine + tRNA(Met) <=> AMP + Diphosphate + L-Methionyl-tRNA (R03659, EC 6.1.1.10). Catalysed by methionyl-tRNA synthetase: LOCK908_2667.
L-Methionyl-tRNA + 10-Formyltetrahydrofolate <=> Tetrahydrofolate + N-Formylmethionyl-tRNA (R03940, EC 2.1.2.9). Catalysed by methionyl-tRNA formyltransferase: LOCK908_1707.
L-Phenylalanine => L-Phenylalanyl-tRNA(Phe). ATP + L-Phenylalanine + tRNA(Phe) <=> AMP + Diphosphate + L-Phenylalanyl-tRNA(Phe) (R03660, EC 6.1.1.20). Catalysed by phenylalanyl-tRNA synthetase alpha chain: LOCK908_1755; phenylalanyl-tRNA synthetase beta chain: LOCK908_1754.
L-Proline => L-Prolyl-tRNA(Pro). ATP + L-Proline + tRNA(Pro) <=> AMP + Diphosphate + L-Prolyl-tRNA(Pro) (R03661, EC 6.1.1.15). Catalysed by prolyl-tRNA synthetase: LOCK908_1656.
L-Serine => L-Seryl-tRNA(Ser). ATP + L-Serine + tRNA(Ser) <=> AMP + Diphosphate + L-Seryl-tRNA(Ser) (R03662, EC 6.1.1.11). Catalysed by seryl-tRNA synthetase: LOCK908_1933.
L-Threonine => L-Threonyl-tRNA(Thr). ATP + L-Threonine + tRNA(Thr) <=> AMP + Diphosphate + L-Threonyl-tRNA(Thr) (R03663, EC 6.1.1.3). Catalysed by threonyl-tRNA synthetase: LOCK908_1788.
L-Tryptophan => L-Tryptophanyl-tRNA(Trp). ATP + L-Tryptophan + tRNA(Trp) <=> AMP + Diphosphate + L-Tryptophanyl-tRNA(Trp) (R03664, EC 6.1.1.2). Catalysed by tryptophanyl-tRNA synthetase: LOCK908_2690.
L-Valine => L-Valyl-tRNA(Val). ATP + L-Valine + tRNA(Val) <=> AMP + Diphosphate + L-Valyl-tRNA(Val) (R03665, EC 6.1.1.9). Catalysed by valyl-tRNA synthetase: LOCK908_1313.
L-Aspartate => L-Aspartyl-tRNA(Asp). tRNA(Asp) + L-Aspartate + ATP <=> L-Aspartyl-tRNA(Asp) + Diphosphate + AMP (R05577, EC 6.1.1.12). Catalysed by aspartyl-tRNA synthetase: LOCK908_1598.
L-Glutamate => L-Glutamyl-tRNA(Glu). tRNA(Glu) + L-Glutamate + ATP <=> L-Glutamyl-tRNA(Glu) + Diphosphate + AMP (R05578, EC 6.1.1.24). Catalysed by nondiscriminating glutamyl-tRNA synthetase: LOCK908_2387.
L-Serine => L-Seryl-tRNA(Sec). ATP + L-Serine + tRNA(Sec) <=> AMP + Diphosphate + L-Seryl-tRNA(Sec) (R08218, EC 6.1.1.11). Catalysed by seryl-tRNA synthetase: LOCK908_1933.
L-Seryl-tRNA(Sec) => L-Selenocysteinyl-tRNA(Sec). L-Seryl-tRNA(Sec) + Selenophosphoric acid <=> L-Selenocysteinyl-tRNA(Sec) + Orthophosphate (R08219, EC 2.9.1.1). Catalysed by L-seryl-tRNA(Ser) seleniumtransferase: LOCK908_2792.

## Other genes on the map
LOCK908_t0695: tRNA-Ala [K14218]
LOCK908_t0697: tRNA-Ala [K14218]
LOCK908_t1929: tRNA-Ala [K14218]
LOCK908_t2584: tRNA-Ala [K14218]
LOCK908_t0562: tRNA-Arg [K14219]
LOCK908_t0815: tRNA-Arg [K14219]
LOCK908_t2576: tRNA-Arg [K14219]
LOCK908_t1006: tRNA-Arg [K14219]
LOCK908_t1137: tRNA-Arg [K14219]
LOCK908_t1731: tRNA-Arg [K14219]
LOCK908_t0849: tRNA-Asn [K14220]
LOCK908_t1926: tRNA-Asn [K14220]
LOCK908_t2276: tRNA-Asn [K14220]
LOCK908_t0820: tRNA-Asp [K14221]
LOCK908_t0828: tRNA-Asp [K14221]
LOCK908_t0834: tRNA-Cys [K14222]
LOCK908_t0833: tRNA-Gln [K14223]
LOCK908_1t206: tRNA-Gln [K14223]
LOCK908_t1196: tRNA-Glu [K14224]
LOCK908_t0825: tRNA-Glu [K14224]
LOCK908_t1921: tRNA-Glu [K14224]
LOCK908_t0814: tRNA-Gly [K14225]
LOCK908_t2578: tRNA-Gly [K14225]
LOCK908_t2575: tRNA-Gly [K14225]
LOCK908_t0822: tRNA-Gly [K14225]
LOCK908_t1822: tRNA-Gly [K14225]
LOCK908_t0832: tRNA-His [K14226]
LOCK908_t0823: tRNA-Ile [K14227]
LOCK908_t1930: tRNA-Ile [K14227]
LOCK908_t2585: tRNA-Ile [K14227]
LOCK908_t0920: tRNA-Leu [K14228]
LOCK908_t0835: tRNA-Leu [K14228]
LOCK908_t2577: tRNA-Leu [K14228]
LOCK908_t1886: tRNA-Leu [K14228]
LOCK908_t2579: tRNA-Leu [K14228]
LOCK908_t0812: tRNA-Lys [K14229]
LOCK908_t2580: tRNA-Lys [K14229]
LOCK908_t2958: tRNA-Lys [K14229]
LOCK908_t0818: tRNA-Met [K14230]
LOCK908_t0817: tRNA-Met [K14230]
LOCK908_t0819: tRNA-Met [K14230]
LOCK908_t0827: tRNA-Met [K14230]
LOCK908_t0821: tRNA-Phe [K14231]
LOCK908_t0829: tRNA-Phe [K14231]
LOCK908_t0816: tRNA-Pro [K14232]
LOCK908_t2574: tRNA-Pro [K14232]
LOCK908_t0826: tRNA-Ser [K14233]
LOCK908_t0850: tRNA-Ser [K14233]
LOCK908_t0824: tRNA-Ser [K14233]
LOCK908_t1618: tRNA-Ser [K14233]
LOCK908_t1922: tRNA-Thr [K14234]
LOCK908_t2705: tRNA-Thr [K14234]
LOCK908_t0813: tRNA-Thr [K14234]
LOCK908_t0831: tRNA-Trp [K14235]
LOCK908_t0830: tRNA-Tyr [K14236]
LOCK908_t1905: tRNA-Tyr [K14236]
LOCK908_t0811: tRNA-Val [K14237]
LOCK908_t2581: tRNA-Val [K14237]
LOCK908_t0902: tRNA-Val [K14237]
